A KEGG organism pathway
Organism: Rhizorhabdus wittichii DC-6 (Prokaryotes > Bacteria > Alphaproteobacteria > Rhizorhabdus)
Projected from a reference pathway through KEGG orthologs, so not all of it need apply to this organism.

## Reaction sequence 1
(1) D-Glucuronate <=> D-Fructuronate (R01482, EC 5.3.1.12). Catalysed by glucuronate isomerase: HY78_16135.
(2) D-Fructuronate <=> D-Mannonate. D-Mannonate + NAD+ <=> D-Fructuronate + NADH + H+ (R02454, EC 1.1.1.57). Catalysed by fructuronate reductase: HY78_16140.
(3) D-Mannonate <=> 2-Dehydro-3-deoxy-D-gluconate. D-Mannonate <=> 2-Dehydro-3-deoxy-D-gluconate + H2O (R05606, EC 4.2.1.8). Catalysed by mannonate dehydratase: HY78_16125, HY78_17120.
(4) 2-Dehydro-3-deoxy-D-gluconate <=> 2-Dehydro-3-deoxy-6-phospho-D-gluconate. ATP + 2-Dehydro-3-deoxy-D-gluconate <=> ADP + 2-Dehydro-3-deoxy-6-phospho-D-gluconate (R01541, EC 2.7.1.45). Catalysed by 2-dehydro-3-deoxygluconokinase: HY78_16120, HY78_17090.
(5) 2-Dehydro-3-deoxy-6-phospho-D-gluconate <=> Pyruvate + D-Glyceraldehyde 3-phosphate. 2-Dehydro-3-deoxy-6-phospho-D-gluconate <=> D-Glyceraldehyde 3-phosphate + Pyruvate (R05605, EC 4.1.2.14). Catalysed by 2-dehydro-3-deoxyphosphogluconate aldolase / (4S)-4-hydroxy-2-oxoglutarate aldolase: HY78_16155, HY78_17455.

## Further reactions
* UDP-glucose <=> UDP-glucuronate. UDP-glucose + H2O + 2 NAD+ <=> UDP-glucuronate + 2 NADH + 2 H+ (R00286, EC 1.1.1.22). Catalysed by UDPglucose 6-dehydrogenase: HY78_02640.
* Xylitol <=> D-Xylulose. Xylitol + NAD+ <=> D-Xylulose + NADH + H+ (R01896, EC 1.1.1.14). Catalysed by L-iditol 2-dehydrogenase: HY78_18085.
* D-Glucose 1-phosphate => UDP-glucose. UTP + D-Glucose 1-phosphate <=> Diphosphate + UDP-glucose (R00289, EC 2.7.7.9). Catalysed by UTP--glucose-1-phosphate uridylyltransferase: HY78_11190.
* D-Galacturonate <=> D-Tagaturonate (R01983, EC 5.3.1.12). Catalysed by glucuronate isomerase: HY78_16135.
* D-Ribulose 5-phosphate <=> D-Xylulose 5-phosphate (R01529, EC 5.1.3.1). Catalysed by ribulose-phosphate 3-epimerase: HY78_15885.
* D-Ribulose 1-phosphate <=> Glycerone phosphate + Glycolaldehyde (R12696, EC 4.1.2.17). Catalysed by L-fuculose-phosphate aldolase: HY78_17345.

This pathway is Pentose and glucuronate interconversions - Rhizorhabdus wittichii DC-6.
KEGG pathway sphd00040
Class: Metabolism > Carbohydrate metabolism

## Modules complete in this genome
* Glucuronate degradation, glucuronate => pyruvate + glyceraldehyde-3P (M00061)
